GCF_051064475.1 (pascalaldo/bigg_models_data): Cell Envelope Biosynthesis
Organism: an organism or community that the file does not name
18 reactions and 23 genes.
The model file names no subsystems; reactions are grouped by the subsystem or pathway that their identifiers have in BiGG, VMH, KEGG or MetaCyc, so a group may be only a fragment of its pathway.

- 2 D-Alanine + ATP <-> ADP + D-Alanyl-D-alanine + H+ + Phosphate in the cytosol. D-alanine-D-alanine ligase (reversible) (EC 6.3.2.4), encoded by CLOINNGCF_051064475_13275 or CLOINNGCF_051064475_16165.
- D-Alanyl-D-alanine + ATP + UDP-N-acetylmuramoyl-L-alanyl-D-gamma-glutamyl-meso-2,6-diaminopimelate -> ADP + H+ + Phosphate + UDP-N-acetylmuramoyl-L-alanyl-D-glutamyl-meso-2,6-diaminopimeloyl-D-alanyl-D-alanine in the cytosol. UDP-N-acetylmuramoyl-L-alanyl-D-glutamyl-meso-2,6-diaminopimeloyl-D-alanyl-D-alanine synthetase (EC 6.3.2.10), encoded by CLOINNGCF_051064475_14660 or CLOINNGCF_051064475_16170.
- Undecaprenyl phosphate + UDP-N-acetylmuramoyl-L-alanyl-D-glutamyl-meso-2,6-diaminopimeloyl-D-alanyl-D-alanine -> Undecaprenyl-diphospho-N-acetylmuramoyl-L-alanyl-D-glutamyl-meso-2,6-diaminopimeloyl-D-alanyl-D-alanine + UMP in the cytosol. Phospho-N-acetylmuramoyl-pentapeptide-transferase (meso-2,6-diaminopimelate) (EC 2.7.8.13), encoded by CLOINNGCF_051064475_19630.
- UDP-N-acetyl-D-glucosamine + Undecaprenyl-diphospho-N-acetylmuramoyl-L-alanyl-D-glutamyl-meso-2,6-diaminopimeloyl-D-alanyl-D-alanine -> H+ + Undecaprenyl-diphospho-N-acetylmuramoyl-(N-acetylglucosamine)-L-ala-D-glu-meso-2,6-diaminopimeloyl-D-ala-D-ala + UDP in the cytosol. UDP-N-acetylglucosamine-N-acetylmuramyl-(pentapeptide)pyrophosphoryl-undecaprenol N-acetylglucosamine transferase (EC 2.4.1.227), encoded by CLOINNGCF_051064475_14545.
- H2O + Tetradecanoyl-CoA (n-C14:0CoA) -> Coenzyme A + H+ + Tetradecanoate (n-C14:0) in the cytosol. Fatty-acid-CoA thioesterase (tetradecanoate) (EC 3.1.2.2), no gene assigned.
- Acetyl-CoA + D-Glucosamine 1-phosphate -> N-Acetyl-D-glucosamine 1-phosphate + Coenzyme A + H+ in the cytosol. Glucosamine-1-phosphate N-acetyltransferase (EC 2.3.1.157, 2.3.1.4), encoded by CLOINNGCF_051064475_04540 or CLOINNGCF_051064475_17915 or CLOINNGCF_051064475_19220 or CLOINNGCF_051064475_22000.
- N-Acetyl-D-glucosamine 1-phosphate + H+ + UTP -> Diphosphate + UDP-N-acetyl-D-glucosamine in the cytosol. UDP-N-acetylglucosamine diphosphorylase (EC 2.7.7.23), encoded by CLOINNGCF_051064475_04540 or CLOINNGCF_051064475_17915 or CLOINNGCF_051064475_19220 or CLOINNGCF_051064475_22000.
- Phosphoenolpyruvate + UDP-N-acetyl-D-glucosamine -> Phosphate + UDP-N-acetyl-3-O-(1-carboxyvinyl)-D-glucosamine in the cytosol. UDP-N-acetylglucosamine 1-carboxyvinyltransferase (EC 2.5.1.7), encoded by CLOINNGCF_051064475_17805.
- H+ + Nicotinamide adenine dinucleotide phosphate - reduced + UDP-N-acetyl-3-O-(1-carboxyvinyl)-D-glucosamine -> Nicotinamide adenine dinucleotide phosphate + UDP-N-acetylmuramate in the cytosol. UDP-N-acetylenolpyruvoylglucosamine reductase (EC 1.3.1.98), encoded by CLOINNGCF_051064475_14550 or CLOINNGCF_051064475_16725.
- L-Alanine + ATP + UDP-N-acetylmuramate -> ADP + H+ + Phosphate + UDP-N-acetylmuramoyl-L-alanine in the cytosol. UDP-N-acetylmuramoyl-L-alanine synthetase (EC 6.3.2.8), encoded by CLOINNGCF_051064475_11305.
- ATP + D-Glutamate + UDP-N-acetylmuramoyl-L-alanine -> ADP + H+ + Phosphate + UDP-N-acetylmuramoyl-L-alanyl-D-glutamate in the cytosol. UDP-N-acetylmuramoyl-L-alanyl-D-glutamate synthetase (EC 6.3.2.9), encoded by CLOINNGCF_051064475_19625.
- Meso-2,6-Diaminoheptanedioate + ATP + UDP-N-acetylmuramoyl-L-alanyl-D-glutamate -> ADP + H+ + Phosphate + UDP-N-acetylmuramoyl-L-alanyl-D-gamma-glutamyl-meso-2,6-diaminopimelate in the cytosol. UDP-N-acetylmuramoyl-L-alanyl-D-glutamyl-meso-2,6-diaminopimelate synthetase (EC 6.3.2.13), encoded by CLOINNGCF_051064475_09115.
- D-Glucose 1-phosphate + H+ + UTP -> Diphosphate + UDPglucose in the cytosol. UTP-glucose-1-phosphate uridylyltransferase (irreversible) (EC 2.7.7.64, 2.7.7.9), encoded by CLOINNGCF_051064475_04540 or CLOINNGCF_051064475_19220.
- D-Fructose 6-phosphate + L-Glutamine -> D-Glucosamine 6-phosphate + L-Glutamate in the cytosol. Glutamine-fructose-6-phosphate transaminase (EC 2.6.1.16), encoded by CLOINNGCF_051064475_06275 or CLOINNGCF_051064475_09850 or CLOINNGCF_051064475_12785.
- D-Glucosamine 1-phosphate <-> D-Glucosamine 6-phosphate in the cytosol. Phosphoglucosamine mutase (EC 5.4.2.10), encoded by CLOINNGCF_051064475_02010.
- D-Glutamate <-> L-Glutamate in the cytosol. Glutamate racemase (EC 5.1.1.3), encoded by CLOINNGCF_051064475_01750.
- H2O + 1D-myo-Inositol 1-phosphate -> Myo-Inositol + Phosphate in the cytosol. Myo-inositol 1-phosphatase (EC 3.1.3.25), encoded by CLOINNGCF_051064475_12050.
- H2O + Undecaprenyl diphosphate -> H+ + Phosphate + Undecaprenyl phosphate in the cytosol. Undecaprenyl-diphosphatase, encoded by CLOINNGCF_051064475_19620.